Model specific in Yarrowia lipolytica
Subsystem of v4.1.2 (Halion1/dFBA-Y.lipo), a genome-scale metabolic model of Yarrowia lipolytica. It holds 12 reactions.

reaction | equation | compartment | EC | gene rule | PMID
Amino acid composition | 0.388 L-alanine + 0.229 L-arginine + 0.259 L-asparagine + 0.259 L-aspartate + 0.047 L-cysteine + 0.316 L-glutamate + 0.316 L-glutamine + 0.283 L-glycine + 0.148 L-histidine + 0.21 L-isoleucine + 0.421 L-leucine + 0.334 L-lysine + 0.148 L-methionine + 0.229 L-phenylalanine + 0.225 L-proline + 0.269 L-serine + 0.292 L-threonine + 0.047 L-tryptophan + 0.148 L-tyrosine + 0.292 L-valine -> protein | cytoplasm | - | - | -
Biomass production | 0.0757 AMP + 86.7881 ATP + 0.4068 chitin + 0.0578 CMP + 0.0383 dAMP + 0.0377 dCMP + 0.0377 dGMP + 0.0383 dTMP + 0.093 GMP + 0.0032 trehalose + 0.0623 UMP + 0.4415 (1-3)-beta-D-glucan + 0.1104 mannan + protein + lipids -> 86.7881 ADP + 86.7881 phosphate + biomass | cytoplasm | - | - | -
Non-growth associated maintenance (NGAM) | ATP -> ADP + phosphate | cytoplasm | - | - | -
Acyl-CoAs pool | 0.003 lauroyl-CoA + 0.002 myristoyl-CoA + 0.19 palmitoyl-CoA + 0.042 stearoyl-CoA + 0.515 oleoyl-CoA + 0.199 linoleoyl-CoA <-> 0.951 acyl-CoA | endoplasmic reticulum membrane | - | - | -
Acyl-CoAs pool | 0.003 lauroyl-CoA + 0.002 myristoyl-CoA + 0.19 palmitoyl-CoA + 0.042 stearoyl-CoA + 0.515 oleoyl-CoA + 0.199 linoleoyl-CoA <-> 0.951 acyl-CoA | lipid particle | - | - | -
Acyl-CoAs pool | 0.515 oleoyl-CoA + 0.199 linoleoyl-CoA + 0.003 lauroyl-CoA + 0.002 myristoyl-CoA + 0.19 palmitoyl-CoA + 0.042 stearoyl-CoA <-> 0.951 acyl-CoA | mitochondrial membrane | - | - | -
Fatty acids pool | 0.003 laurate + 0.002 myristate + 0.19 palmitate + 0.042 stearate + 0.515 oleate + 0.199 linoleate <-> 0.951 fatty acid | endoplasmic reticulum membrane | - | - | -
Fatty acids pool | 0.515 oleate + 0.19 palmitate + 0.042 stearate + 0.003 laurate + 0.002 myristate + 0.199 linoleate <-> 0.951 fatty acid | cell envelope | - | - | -
Fatty acids pool | 0.003 laurate + 0.002 myristate + 0.19 palmitate + 0.042 stearate + 0.515 oleate + 0.199 linoleate <-> 0.951 fatty acid | lipid particle | - | - | -
Lipids pool | 21.176 ergosterol [cytoplasm] + 0.1 ergosteryl palmitoleate [lipid particle] + 0.305 ergosteryl oleate [lipid particle] + 1.967 phosphatidyl-L-serine [endoplasmic reticulum membrane] + 12.51 triglyceride [lipid particle] + 3.152 fatty acid [lipid particle] + 3.6 1-phosphatidyl-1D-myo-inositol [endoplasmic reticulum membrane] + 0.842 cardiolipin [mitochondrial membrane] + 3.399 phosphatidate [lipid particle] + 10.101 phosphatidylethanolamine [lipid particle] + 14.24 phosphatidylcholine [lipid particle] -> 1000 lipids [cytoplasm] | several | - | - | -
Fatty acids pool | 0.003 laurate + 0.002 myristate + 0.19 palmitate + 0.042 stearate + 0.515 oleate + 0.199 linoleate <-> 0.951 fatty acid | mitochondrion | - | - | -
Fatty acids pool | 0.19 palmitate + 0.042 stearate + 0.003 laurate + 0.002 myristate + 0.515 oleate + 0.199 linoleate <-> 0.951 fatty acid | mitochondrial membrane | - | - | -